Lysine biosynthesis in Lactobacillus taiwanensis
Subsystem of Lactobacillus taiwanensis strain 107d (Tjmoutinho/Lactobacillus), a genome-scale metabolic model of Lactobacillus taiwanensis. It holds 7 reactions and 4 genes.
The model file names no subsystems; reactions are grouped by the subsystem or pathway that their identifiers have in BiGG, VMH, KEGG or MetaCyc, so a group may be only a fragment of its pathway.

1. N6-Acetyl-LL-2,6-diaminoheptanedioate amidohydrolase (rxn01972_c), EC 3.5.1.47
   H2O + N-acetyl-LL-2,6-diaminopimelate <-> Acetate + LL-2,6-Diaminopimelate  (cytosol)
   Genes: 508451_._23_._peg_._1961

2. LL-2,6-Diaminoheptanedioate 2-epimerase (rxn01974_c), EC 5.1.1.7
   LL-2,6-Diaminopimelate <-> meso-2,6-Diaminopimelate  (cytosol)
   Genes: 508451_._23_._peg_._1957

3. meso-2,6-diaminoheptanedioate carboxy-lyase (L-lysine-forming) (rxn00313_c), EC 4.1.1.20
   H+ + meso-2,6-Diaminopimelate -> CO2 + L-Lysine  (cytosol)
   Genes: 508451_._23_._peg_._1959

4. UDP-N-acetylmuramoyl-L-alanyl-D-glutamate:(L)-meso-2,6-diaminoheptanedioate gamma-ligase (ADP-forming) (rxn02011_c), EC 6.3.2.13
   ATP + meso-2,6-Diaminopimelate + UDP-N-acetylmuramoyl-L-alanyl-D-glutamate -> ADP + Phosphate + H+ + UDP-N-acetylmuramoyl-L-alanyl-D-gamma-glutamyl-meso-2-6-diaminopimelate  (cytosol)

5. UDP-N-acetylmuramoyl-L-alanyl-D-glutamyl-meso-2,6-diaminoheptanedioate:D-alanyl-D-alanine ligase(ADP-forming) (rxn03164_c), EC 6.3.2.10, 6.3.2.15
   ATP + Ala-Ala + UDP-N-acetylmuramoyl-L-alanyl-D-gamma-glutamyl-meso-2-6-diaminopimelate -> ADP + Phosphate + H+ + UDP-N-acetylmuramoyl-L-alanyl-D-glutamyl-6-carboxy-L-lysyl-D-alanyl- D-alanine  (cytosol)

6. rxn03012 (rxn03012_c), EC 3.5.99.-
   L-2-Amino-6-oxopimelate -> H2O + H+ + tetrahydrodipicolinate  (cytosol)

7. Acetyl-CoA:L-2,3,4,5-tetrahydrodipicolinate N2-acetyltransferase (rxn03030_c), EC 2.3.1.89
   H2O + Acetyl-CoA + tetrahydrodipicolinate <-> CoA + L-2-Acetamido-6-oxopimelate  (cytosol)
   Genes: 508451_._23_._peg_._1960